One subsystem of AGORA 1.03 Staphylococcus saprophyticus subsp. saprophyticus ATCC 15305, a genome-scale metabolic model of Staphylococcus saprophyticus subsp. saprophyticus ATCC 15305: 6 reactions and 7 genes.

1. Hydroxymethylglutaryl CoA reductase (ir)
   2 proton + Hydroxymethylglutaryl-CoA + 2 Nicotinamide adenine dinucleotide - reduced → Coenzyme A + (R)-mevalonate + 2 Nicotinamide adenine dinucleotide  (cytosol)
   Genes: g.966.peg.1234

2. Mevalonate Kinase (ATP) Cytosol
   ATP + (R)-mevalonate → (R)-5-phosphonatomevalonate(3-) + ADP + proton  (cytosol)
   Genes: g.966.peg.1337 or g.966.peg.2364

3. Phosphomevalonate Kinase, Cytosol
   (R)-5-phosphonatomevalonate(3-) + ATP → (R)-5-Diphosphomevalonate + ADP  (cytosol)
   Genes: g.966.peg.1645

4. Diphosphomevalonate Decarboxylase, Cytosol
   (R)-5-Diphosphomevalonate + ATP → ADP + carbon dioxide + Isopentenyl diphosphate + hydrogenphosphate  (cytosol)
   Genes: g.966.peg.1208

5. Isopentenyl-Diphosphate D-Isomerase, EC 5.3.3.2
   Isopentenyl diphosphate ⇌ Dimethylallyl diphosphate  (cytosol)
   Genes: g.966.peg.2277

6. Hydroxymethylglutaryl CoA synthase, EC 2.3.3.10
   Coenzyme A + proton + Hydroxymethylglutaryl-CoA ⇌ Acetoacetyl-CoA + Acetyl-CoA + Water  (cytosol)
   Genes: g.966.peg.1390

Subsystem: Squalene and cholesterol synthesis